Riboflavin, FMN and FAD metabolism in Leptospira interrogans serovar Copenhageni
Subsystem of Leptospira interrogans serovar Copenhageni str. Fiocruz L1-130 SEED model (ModelSEED/ProjectNotebooks), a genome-scale metabolic model of Leptospira interrogans serovar Copenhageni. It holds 8 reactions and 6 genes.

1. GTP 7,8-8,9-dihydrolase (pyrophosphate-forming) (rxn00300), EC 3.5.4.25
   3 H2O + GTP -> PPi + Formate + H+ + 2,5-Diamino-6-(5'-phosphoribosylamino)-4-pyrimidineone  (cytosol)
   Genes: peg.2462

2. 2,5-Diamino-6-hydroxy-4-(5-phosphoribosylamino)-pyrimidine (rxn02475), EC 3.5.4.26
   H2O + H+ + 2,5-Diamino-6-(5'-phosphoribosylamino)-4-pyrimidineone -> NH3 + 5-Amino-6--5-phosphoribosylaminouracil  (cytosol)
   Genes: peg.2464 and peg.3116

3. 5-amino-6-(5-phosphoribitylamino)uracil:NADP+ 1'-oxidoreductase (rxn02474), EC 1.1.1.193
   NADP + 5-Amino-6--5-phosphoribitylaminouracil <-> NADPH + H+ + 5-Amino-6--5-phosphoribosylaminouracil  (cytosol)
   Genes: peg.3116

4. 3,4-Dihydroxy-2-butanone 4-phosphate synthase (rxn05040), EC 4.1.99.12
   D-Ribulose5-phosphate -> Formate + H+ + 3-4-dihydroxy-2-butanone4-phosphate  (cytosol)
   Genes: peg.2462

5. 6,7-Dimethyl-8-(1-D-ribityl)lumazine:6,7-dimethyl-8-(1-D-ribityl) (rxn03080), EC 2.5.1.9
   4--1-D-Ribitylamino-5-aminouracil + 3-4-dihydroxy-2-butanone4-phosphate <-> 2 H2O + Phosphate + H+ + 6-7-Dimethyl-8--1-D-ribityllumazine  (cytosol)
   Genes: peg.389

6. 6,7-Dimethyl-8-(1-D-ribityl)lumazine:6,7-dimethyl-8-(1-D-ribityl) (rxn00048), EC 2.5.1.9
   2 6-7-Dimethyl-8--1-D-ribityllumazine -> Riboflavin + 4--1-D-Ribitylamino-5-aminouracil  (cytosol)
   Genes: peg.2463

7. ATP:riboflavin 5'-phosphotransferase (rxn00392), EC 2.7.1.26
   ATP + Riboflavin <-> ADP + FMN  (cytosol)
   Genes: peg.710

8. ATP:FMN adenylyltransferase (rxn00122), EC 2.7.7.2
   ATP + FMN -> PPi + FAD  (cytosol)
   Genes: peg.710